Xylene degradation in Clostridioides difficile 002 P50 2011
Subsystem of AGORA2 Clostridioides difficile 002 P50 2011, a genome-scale metabolic model of Clostridioides difficile 002 P50 2011, version 2.01. It holds 3 reactions and 2 genes.

1. 2-Hydroxy-3-carboxy-6-oxo-7-methylocta-2,4-dienoate carboxy-lyase
   2-Hydroxy-3-carboxy-6-oxo-7-methylocta-2,4-dienoate + H+ ⇌ 2-Hydroxy-6-oxo-7-methylocta-2,4-dienoate + CO2  (cytosol)
   Genes: WP_003431030.1

2. 2-Hydroxy-6-oxo-7-methylocta-2,4-dienoate acylhydrolase
   2-Hydroxy-6-oxo-7-methylocta-2,4-dienoate + H2O ⇌ H+ + Isobutyrate, 2-Methylpropanoate + 2-Oxopent-4-enoate  (cytosol)
   Genes: HMPREF1122_RS16775

3. 2-hydroxymuconic semi-aldehyde (m-xylene)
   Acetate + H+ + 2-Oxopent-4-enoate ⇌ 2-Hydroxy-6-oxo-hept-2,4-dienoate + H2O  (cytosol)
   Genes: HMPREF1122_RS16775